Pathway: Cysteine and methionine metabolism - Pseudarthrobacter sp. Fe7
KEGG pathway psfe00270
Organism: Pseudarthrobacter sp. Fe7 (Prokaryotes > Bacteria > Actinomycetota > Pseudarthrobacter)
The steps and any description are KEGG's general ones. This genome's genes are matched to them by orthology.
Only part of this genome's gene assignments is listed here.
Class: Metabolism > Amino acid metabolism

[Reactions]
L-Aspartate 4-semialdehyde <=> L-Homoserine. L-Homoserine + NAD+ <=> L-Aspartate 4-semialdehyde + NADH + H+ (R01773, EC 1.1.1.3). Catalysed by homoserine dehydrogenase: NG819_11210.
L-Aspartate 4-semialdehyde <=> L-Homoserine. L-Homoserine + NADP+ <=> L-Aspartate 4-semialdehyde + NADPH + H+ (R01775, EC 1.1.1.3). Catalysed by homoserine dehydrogenase: NG819_11210.
L-Homoserine => O-Phospho-L-homoserine. ATP + L-Homoserine <=> ADP + O-Phospho-L-homoserine (R01771, EC 2.7.1.39). Catalysed by homoserine kinase: thrB (NG819_11220).
